Nicotinate and nicotinamide metabolism in Staphylococcus aureus subsp. aureus DSM 20231
Subsystem of 1241616.6 (emmamglass/PATHGENN), a genome-scale metabolic model of Staphylococcus aureus subsp. aureus DSM 20231. It holds 14 reactions and 17 genes.
The model file names no subsystems; reactions are grouped by the subsystem or pathway that their identifiers have in BiGG, VMH, KEGG or MetaCyc, so a group may be only a fragment of its pathway.
Identifiers like sau:SA0865 are KEGG genes, often of other species, which seem to stand in for this genome's matching genes.

reaction | equation | compartment | EC | gene rule | PMID
rxn38696_c: Rxnbwi-19.X | ATP + NAD <-> NADP + ADP + H+ | cytosol | 2.7.1.23 | sau:SA0865 | -
rxn20661_c: Quinolinate Synthase | Iminoaspartate + Glycerone-phosphate -> Quinolinate + 2 H2O + Phosphate + H+ | cytosol | 2.5.1.72 | saga:M5M_19155 | -
rxn38280_c: Nicotinamidase | Nicotinamide + H2O <-> Niacin + NH3 | cytosol | 3.5.1.19, 3.5.1.4 | tep:TepRe1_1603 | -
rxn31946_c: Nicotinate Phosphoribosyltransferase | PPi + Nicotinate ribonucleotide <-> PRPP + Niacin | cytosol | 2.4.2.11 | sas:SAS1837 or aaxa:NCTC10138_01451 | -
rxn01647_c: Nicotinate D-ribonucleoside:orthophosphate ribosyltransferase | Nicotinate D-ribonucleoside + Phosphate <-> H+ + Niacin + Ribose 1-phosphate | cytosol | 2.4.2.1 | sau:SA0131 or sau:SA1940 | -
rxn01646_c: N-Ribosylnicotinamide:orthophosphate ribosyltransferase | Phosphate + N-Ribosylnicotinamide <-> H+ + Nicotinamide + Ribose 1-phosphate | cytosol | 2.4.2.1 | sau:SA0131 or sau:SA1940 | -
rxn15165_c: N-ribosylnicotinamide ribohydrolase | N-Ribosylnicotinamide + H2O -> beta-D-Ribofuranose + H+ + Nicotinamide | cytosol | 3.2.2.-, 3.2.2.1 | sje:AAV35_000745 or sau:SA2078 | -
rxn01669_c: Nicotinamide-D-ribonucleotide amidohydrolase | Nicotinamide ribonucleotide + H2O <-> Nicotinate ribonucleotide + NH3 | cytosol | 3.5.1.42 | saut:SAI1T1_2009230 | -
rxn35310_c: Atp:Nicotinamide-Nucleotide Adenylyltransferase, Nucleus | ATP + Nicotinate ribonucleotide -> Deamido-NAD + PPi | cytosol | 2.7.7.1, 2.7.7.18 | mul:MUL_3692 or clt:CM240_1495 or sac:SACOL1650 or smf:Smon_0517 | -
rxn32216_c: Nad(+) Synthetase | ATP + NH3 + Deamido-NAD -> NAD + PPi + AMP + 2 H+ | cytosol | 6.3.1.5, 6.3.5.1 | sac:SACOL1974 | -
rxn02400_c: Nicotinate D-ribonucleotide phosphohydrolase | H2O + Nicotinate ribonucleotide -> Nicotinate D-ribonucleoside + Phosphate | cytosol | 3.1.3.5 | sdp:NCTC12225_02140 or chry:CEY12_02505 | -
rxn35311_c: Atp:Nicotinamide-Nucleotide Adenylyltransferase, Nucleus | ATP + Nicotinamide ribonucleotide <-> NAD + PPi | cytosol | 2.7.7.1, 2.7.7.18 | mul:MUL_3692 or clt:CM240_1495 or sac:SACOL1650 or smf:Smon_0517 | -
rxn30860_c: Nicotinamide ribonucleotide phosphohydrolase | H2O + Nicotinamide ribonucleotide <-> Phosphate + N-Ribosylnicotinamide | cytosol | 3.1.3.5 | sdp:NCTC12225_02140 or chry:CEY12_02505 | -
rxn01671_c: ATP:N-ribosylnicotinamide 5'-phosphotransferase | ATP + N-Ribosylnicotinamide <-> ADP + H+ + Nicotinamide ribonucleotide | cytosol | 2.7.1.22 | smf:Smon_0517 | -